One subsystem of AGORA2 Escherichia coli KTE212, a genome-scale metabolic model of Escherichia coli KTE212, version 2.01: 3 reactions and 4 genes.

1. Octopamine hydro-lyase (deaminating)
   p-Hydroxyphenylethanolamine <=> (4-hydroxyphenyl)acetaldehyde + Ammonium  (cytosol)
   Genes: WP_001338959.1 or A15Y_RS10045

2. NADH:trimethylamine-N-oxide oxidoreductase, irreversible
   FAD + H2O + trimethylamine => FADH2 + H+ + Trimethylamine N-oxide  (cytosol)
   Genes: A15Y_RS16575 or A15Y_RS12120

3. NADH:trimethylamine-N-oxide oxidorductase, irreversible
   2 H+ + NADH + Trimethylamine N-oxide => H2O + NAD+ + trimethylamine  (cytosol)
   Genes: A15Y_RS16575 or A15Y_RS12120

Genes: A15Y_RS16575, A15Y_RS12120, WP_001338959.1, A15Y_RS10045

Subsystem: Primary amine metabolism